Biosynthesis of secondary metabolites - Gemmobacter fulvus (part 3 of 3)
KEGG pathway gfu01110
Organism: Gemmobacter fulvus (Prokaryotes > Bacteria > Alphaproteobacteria > Gemmobacter)
Projected from a reference pathway through KEGG orthologs, so not all of it need apply to this organism.

[Further reactions]
  N-Acetyl-L-glutamate 5-semialdehyde <=> N-Acetyl-L-glutamate 5-phosphate. N-Acetyl-L-glutamate 5-semialdehyde + Orthophosphate + NADP+ <=> N-Acetyl-L-glutamate 5-phosphate + NADPH + H+ (R03443, EC 1.2.1.38). Catalysed by N-acetyl-gamma-glutamyl-phosphate reductase: argC (KM031_01435).
  L-Ornithine <=> Putrescine. L-Ornithine <=> Putrescine + CO2 (R00670, EC 4.1.1.17). Catalysed by ornithine decarboxylase: KM031_14400.
  N-Methylputrescine <=> 1-Methylpyrrolinium. N-Methylputrescine + Oxygen + H+ <=> 1-Methylpyrrolinium + Hydrogen peroxide + Ammonia (R04027, EC 1.4.3.21). Catalysed by primary-amine oxidase: KM031_20730.
  L-Ornithine <=> L-Proline. L-Ornithine <=> L-Proline + Ammonia (R00671, EC 4.3.1.12). Catalysed by ornithine cyclodeaminase: KM031_16125.
  sn-Glycerol 3-phosphate <=> Glycerone phosphate. sn-Glycerol 3-phosphate + NAD+ <=> Glycerone phosphate + NADH + H+ (R00842, EC 1.1.1.94). Catalysed by glycerol-3-phosphate dehydrogenase (NAD(P)+): KM031_09425.
  sn-Glycerol 3-phosphate <=> Glycerone phosphate. sn-Glycerol 3-phosphate + NADP+ <=> Glycerone phosphate + NADPH + H+ (R00844, EC 1.1.1.94). Catalysed by glycerol-3-phosphate dehydrogenase (NAD(P)+): KM031_09425.
  sn-Glycerol 3-phosphate <=> Glycerone phosphate. sn-Glycerol 3-phosphate + FAD <=> Glycerone phosphate + FADH2 (R00848, EC 1.1.5.3). Catalysed by glycerol-3-phosphate dehydrogenase: glpD (KM031_12995).
  sn-Glycerol 3-phosphate <=> 1-Acyl-sn-glycerol 3-phosphate. sn-Glycerol 3-phosphate + Acyl-CoA <=> 1-Acyl-sn-glycerol 3-phosphate + CoA (R00851, EC 2.3.1.15). Catalysed by glycerol-3-phosphate O-acyltransferase: KM031_13365.
  sn-Glycerol 3-phosphate <=> 1-Acyl-sn-glycerol 3-phosphate. Acyl phosphate + sn-Glycerol 3-phosphate <=> 1-Acyl-sn-glycerol 3-phosphate + Orthophosphate (R12241, EC 2.3.1.275). Catalysed by acyl phosphate:glycerol-3-phosphate acyltransferase: plsY (KM031_06200).
  D-Ribulose 5-phosphate <=> D-Xylulose 5-phosphate (R01529, EC 5.1.3.1). Catalysed by ribulose-phosphate 3-epimerase: KM031_00985.
  2-Polyprenyl-6-methoxyphenol <=> 2-Polyprenyl-6-methoxy-1,4-benzoquinone. 2-Polyprenyl-6-methoxyphenol + Oxygen <=> 2-Polyprenyl-6-methoxy-1,4-benzoquinone + H2O (R08773, EC 1.14.13.-). Catalysed by 2-octaprenyl-6-methoxyphenol hydroxylase: KM031_08525, KM031_14835.
  2-Polyprenyl-6-methoxy-1,4-benzoquinone <=> 2-Polyprenyl-3-methyl-6-methoxy-1,4-benzoquinone. 2-Polyprenyl-6-methoxy-1,4-benzoquinone + S-Adenosyl-L-methionine <=> 2-Polyprenyl-3-methyl-6-methoxy-1,4-benzoquinone + S-Adenosyl-L-homocysteine (R08774). Catalysed by demethylmenaquinone methyltransferase / 2-methoxy-6-polyprenyl-1,4-benzoquinol methylase: ubiE.
  D-Fructose 6-phosphate <=> D-Fructose 1,6-bisphosphate. ATP + D-Fructose 6-phosphate <=> ADP + D-Fructose 1,6-bisphosphate (R00756, EC 2.7.1.11). Catalysed by 6-phosphofructokinase 2: KM031_05995.
  D-Fructose 1,6-bisphosphate <=> Glycerone phosphate + D-Glyceraldehyde 3-phosphate (R01068, EC 4.1.2.13). Catalysed by fructose-bisphosphate aldolase, class I: KM031_01985.
  D-Glyceraldehyde 3-phosphate <=> Glycerone phosphate (R01015, EC 5.3.1.1). Catalysed by triosephosphate isomerase (TIM): tpiA (KM031_02390).
  D-Glyceraldehyde 3-phosphate <=> 3-Phospho-D-glyceroyl phosphate. D-Glyceraldehyde 3-phosphate + Orthophosphate + NAD+ <=> 3-Phospho-D-glyceroyl phosphate + NADH + H+ (R01061, EC 1.2.1.12). Catalysed by glyceraldehyde 3-phosphate dehydrogenase (phosphorylating): gap (KM031_01505), gap (KM031_01515), KM031_14100.
  D-Glyceraldehyde 3-phosphate + D-Fructose 6-phosphate <=> D-Erythrose 4-phosphate + D-Xylulose 5-phosphate. D-Fructose 6-phosphate + D-Glyceraldehyde 3-phosphate <=> D-Erythrose 4-phosphate + D-Xylulose 5-phosphate (R01067, EC 2.2.1.1). Catalysed by transketolase: tkt (KM031_01490).
  D-Glyceraldehyde 3-phosphate + Sedoheptulose 7-phosphate <=> D-Xylulose 5-phosphate + D-Ribose 5-phosphate. Sedoheptulose 7-phosphate + D-Glyceraldehyde 3-phosphate <=> D-Ribose 5-phosphate + D-Xylulose 5-phosphate (R01641, EC 2.2.1.1). Catalysed by transketolase: tkt.
  D-Ribose 5-phosphate <=> 5-Phospho-alpha-D-ribose 1-diphosphate. ATP + D-Ribose 5-phosphate <=> AMP + 5-Phospho-alpha-D-ribose 1-diphosphate (R01049, EC 2.7.6.1). Catalysed by ribose-phosphate pyrophosphokinase: KM031_14260.
  D-Ribose 5-phosphate <=> D-Ribulose 5-phosphate (R01056, EC 5.3.1.6). Catalysed by ribose 5-phosphate isomerase A: rpiA (KM031_04020).
  D-Glyceraldehyde 3-phosphate + Sedoheptulose 7-phosphate <=> D-Erythrose 4-phosphate + D-Fructose 6-phosphate. Sedoheptulose 7-phosphate + D-Glyceraldehyde 3-phosphate <=> D-Erythrose 4-phosphate + D-Fructose 6-phosphate (R08575, EC 2.2.1.2). Catalysed by transaldolase: fsa (KM031_05890).
  D-Fructose 6-phosphate <=> D-Fructose 1,6-bisphosphate. D-Fructose 1,6-bisphosphate + H2O <=> D-Fructose 6-phosphate + Orthophosphate (R00762, EC 3.1.3.11). Catalysed by fructose-1,6-bisphosphatase II / sedoheptulose-1,7-bisphosphatase: glpX (KM031_04700).
  2-Oxoadipate <=> Glutaryl-CoA. 2-Oxoadipate + CoA + NAD+ <=> Glutaryl-CoA + CO2 + NADH + H+ (R01933, EC 1.2.1.-). Catalysed by dihydrolipoyl dehydrogenase: lpdA; 2-oxoglutarate dehydrogenase E2 component (dihydrolipoamide succinyltransferase): odhB.
  Glutaryl-CoA <=> Crotonoyl-CoA. Glutaryl-CoA + Electron-transferring flavoprotein <=> Crotonoyl-CoA + Reduced electron-transferring flavoprotein + CO2 (R02488, EC 1.3.8.6). Catalysed by glutaryl-CoA dehydrogenase: KM031_12650.
  Indole <=> L-Tryptophan. L-Serine + Indole <=> L-Tryptophan + H2O (R00674, EC 4.2.1.20). Catalysed by tryptophan synthase alpha chain: trpA; tryptophan synthase beta chain: trpB.
  L-Arginine <=> Urea + L-Ornithine. L-Arginine + H2O <=> L-Ornithine + Urea (R00551, EC 3.5.3.1). Catalysed by arginase: rocF (KM031_16130).
  Agmatine <=> Putrescine. Agmatine + H2O <=> Putrescine + Urea (R01157, EC 3.5.3.11). Catalysed by agmatinase: speB (KM031_00130), speB (KM031_17875).
  Propanoyl-CoA <=> (S)-Methylmalonyl-CoA. ATP + Propanoyl-CoA + HCO3- <=> ADP + Orthophosphate + (S)-Methylmalonyl-CoA (R01859, EC 6.4.1.3). Catalysed by propionyl-CoA carboxylase alpha subunit: KM031_15000; propionyl-CoA carboxylase beta subunit: KM031_14975; acetyl-CoA/propionyl-CoA/long-chain acyl-CoA carboxylase, biotin carboxylase, biotin carboxyl carrier protein: KM031_18600.
  Prephenate <=> 3-(4-Hydroxyphenyl)pyruvate. Prephenate + NAD+ <=> 3-(4-Hydroxyphenyl)pyruvate + CO2 + NADH + H+ (R01728, EC 1.3.1.12). Catalysed by cyclohexadieny/prephenate dehydrogenase: KM031_14180.
  Isocitrate <=> Oxalosuccinate. Isocitrate + NADP+ <=> Oxalosuccinate + NADPH + H+ (R01899, EC 1.1.1.42). Catalysed by isocitrate dehydrogenase: KM031_01200.
  Oxalosuccinate <=> 2-Oxoglutarate. Oxalosuccinate <=> 2-Oxoglutarate + CO2 (R00268, EC 1.1.1.42). Catalysed by isocitrate dehydrogenase: KM031_01200.
  (S)-Malate <=> Fumarate. (S)-Malate <=> Fumarate + H2O (R01082, EC 4.2.1.2). Catalysed by fumarate hydratase, class I: KM031_18950; fumarate hydratase, class II: fumC (KM031_03535).
  D-Glucose 1-phosphate <=> alpha-D-Glucose 6-phosphate (R00959, EC 5.4.2.2). Catalysed by phosphoglucomutase: KM031_00270.
  alpha-D-Glucose 6-phosphate <=> beta-D-Glucose 6-phosphate (R02739, EC 5.3.1.9). Catalysed by glucose-6-phosphate isomerase: pgi (KM031_01130).
  beta-D-Glucose 6-phosphate <=> D-Glucono-1,5-lactone 6-phosphate. beta-D-Glucose 6-phosphate + NADP+ <=> D-Glucono-1,5-lactone 6-phosphate + NADPH + H+ (R02736, EC 1.1.1.363, 1.1.1.49). Catalysed by glucose-6-phosphate 1-dehydrogenase: zwf (KM031_01140).
  D-Glucono-1,5-lactone 6-phosphate <=> 6-Phospho-D-gluconate. D-Glucono-1,5-lactone 6-phosphate + H2O <=> 6-Phospho-D-gluconate (R02035, EC 3.1.1.31). Catalysed by 6-phosphogluconolactonase: pgl (KM031_01135).
  beta-D-Glucose 6-phosphate <=> D-Glucono-1,5-lactone 6-phosphate. beta-D-Glucose 6-phosphate + NAD+ <=> D-Glucono-1,5-lactone 6-phosphate + NADH + H+ (R10907, EC 1.1.1.363). Catalysed by glucose-6-phosphate 1-dehydrogenase: zwf.
  alpha-D-Glucose 6-phosphate <=> beta-D-Fructose 6-phosphate (R02740, EC 5.3.1.9). Catalysed by glucose-6-phosphate isomerase: pgi.
  alpha-D-Glucose 6-phosphate <=> D-Fructose 6-phosphate (R13199, EC 5.3.1.9). Catalysed by glucose-6-phosphate isomerase: pgi.
  D-Glucose 1-phosphate <=> D-Glucose 6-phosphate (R08639, EC 5.4.2.2). Catalysed by phosphoglucomutase: KM031_00270.
  D-Glucose 6-phosphate <=> D-Glucose. ATP + D-Glucose <=> ADP + D-Glucose 6-phosphate (R00299, EC 2.7.1.2). Catalysed by glucokinase: KM031_00310.
  D-Gluconic acid <=> 6-Phospho-D-gluconate. ATP + D-Gluconic acid <=> ADP + 6-Phospho-D-gluconate (R01737, EC 2.7.1.12). Catalysed by gluconokinase: KM031_04545.
  D-Glucose 6-phosphate <=> D-Fructose 6-phosphate (R00771, EC 5.3.1.9). Catalysed by glucose-6-phosphate isomerase: pgi.
  1D-myo-Inositol 3-phosphate <=> myo-Inositol. 1D-myo-Inositol 3-phosphate + H2O <=> myo-Inositol + Orthophosphate (R01187, EC 3.1.3.25). Catalysed by myo-inositol-1(or 4)-monophosphatase: KM031_11300, KM031_14770.
  myo-Inositol <=> 2,4,6/3,5-Pentahydroxycyclohexanone. myo-Inositol + NAD+ <=> 2,4,6/3,5-Pentahydroxycyclohexanone + NADH + H+ (R01183, EC 1.1.1.18). Catalysed by myo-inositol 2-dehydrogenase / D-chiro-inositol 1-dehydrogenase: iolG (KM031_12960), iolG (KM031_20115).
  Starch <=> D-Glucose 1-phosphate. Starch + Orthophosphate <=> Amylose + D-Glucose 1-phosphate (R02111, EC 2.4.1.1). Catalysed by glycogen phosphorylase: KM031_00245.
  L-Homoserine <=> O-Succinyl-L-homoserine. Succinyl-CoA + L-Homoserine <=> CoA + O-Succinyl-L-homoserine (R01777, EC 2.3.1.46). Catalysed by homoserine O-succinyltransferase/O-acetyltransferase: KM031_00720.
  Succinate <=> Succinyl-CoA. ATP + Succinate + CoA <=> ADP + Orthophosphate + Succinyl-CoA (R00405, EC 6.2.1.5). Catalysed by succinyl-CoA synthetase alpha subunit: sucD (KM031_13330); succinyl-CoA synthetase beta subunit: sucC (KM031_13325).
  Succinate <=> Fumarate. Quinone + Succinate <=> Hydroquinone + Fumarate (R02164, EC 1.3.5.1). Catalysed by succinate dehydrogenase flavoprotein subunit: KM031_13935; succinate dehydrogenase iron-sulfur subunit: KM031_13920; succinate dehydrogenase cytochrome b subunit: sdhC (KM031_13945); succinate dehydrogenase membrane anchor subunit: sdhD (KM031_13940).
  L-Threonine <=> Glycine. L-Threonine <=> Glycine + Acetaldehyde (R00751, EC 4.1.2.48). Catalysed by threonine aldolase: KM031_14275.
  L-Threonine <=> 2-Oxobutanoate. L-Threonine <=> 2-Oxobutanoate + Ammonia (R00996, EC 4.3.1.19). Catalysed by threonine dehydratase: KM031_05260, ilvA.
  Penicillin <=> 6-Aminopenicillanate. Penicillin + H2O <=> Carboxylate + 6-Aminopenicillanate (R02170, EC 3.5.1.11). Catalysed by penicillin G amidase: KM031_00870.
  Penicillin <=> Penicilloic acid. Penicillin + H2O <=> Penicilloic acid (R06363, EC 3.5.2.6). Catalysed by beta-lactamase class A: bla (KM031_19570).
  Fe-coproporphyrin III <=> Coproporphyrin III. Fe-coproporphyrin III + 2 H+ <=> Coproporphyrin III + Fe2+ (R11329, EC 4.99.1.9). Catalysed by protoporphyrin/coproporphyrin ferrochelatase: hemH.
  Aminofructose 6-phosphate <=> Iminoerythrose 4-phosphate. Aminofructose 6-phosphate + D-Ribose 5-phosphate <=> Iminoerythrose 4-phosphate + Sedoheptulose 7-phosphate (R06590, EC 2.2.1.1). Catalysed by transketolase: tkt.
  Cadaverine <=> 5-Aminopentanal. Cadaverine + H2O + Oxygen <=> 5-Aminopentanal + Ammonia + Hydrogen peroxide (R06740, EC 1.4.3.21). Catalysed by primary-amine oxidase: KM031_20730.
  AMP <=> ADP. ATP + AMP <=> 2 ADP (R00127, EC 2.7.4.3). Catalysed by adenylate kinase: KM031_12185, KM031_14075.
  IMP <=> 1-(5'-Phosphoribosyl)-5-formamido-4-imidazolecarboxamide. IMP + H2O <=> 1-(5'-Phosphoribosyl)-5-formamido-4-imidazolecarboxamide (R01127, EC 3.5.4.10). Catalysed by phosphoribosylaminoimidazolecarboxamide formyltransferase / IMP cyclohydrolase: purH (KM031_08140).
  IMP <=> Xanthosine 5'-phosphate. IMP + NAD+ + H2O <=> Xanthosine 5'-phosphate + NADH + H+ (R01130, EC 1.1.1.205). Catalysed by IMP dehydrogenase: guaB (KM031_00370).
  Xanthosine 5'-phosphate <=> Xanthine. Xanthosine 5'-phosphate + Diphosphate <=> Xanthine + 5-Phospho-alpha-D-ribose 1-diphosphate (R02142, EC 2.4.2.22, 2.4.2.8). Catalysed by hypoxanthine phosphoribosyltransferase: hpt (KM031_00795); xanthine phosphoribosyltransferase: gpt (KM031_04355).
  Xanthosine 5'-phosphate <=> Xanthosine. Xanthosine 5'-phosphate + H2O <=> Xanthosine + Orthophosphate (R02719, EC 3.1.3.5). Catalysed by 5'/3'-nucleotidase: surE (KM031_02865); 5'-nucleotidase / UDP-sugar diphosphatase: KM031_03620.
  Xanthosine <=> Xanthine. Xanthosine + Orthophosphate <=> Xanthine + alpha-D-Ribose 1-phosphate (R02297, EC 2.4.2.1). Catalysed by purine-nucleoside phosphorylase: KM031_03780.
  L-Asparagine <=> L-Aspartate. L-Asparagine + H2O <=> L-Aspartate + Ammonia (R00485, EC 3.5.1.1). Catalysed by L-asparaginase: KM031_05895.
  Sulfate <=> Adenylyl sulfate. ATP + Sulfate <=> Diphosphate + Adenylyl sulfate (R00529, EC 2.7.7.4). Catalysed by sulfate adenylyltransferase: KM031_05465.
  L-Asparagine <=> L-Aspartate. ATP + L-Aspartate + L-Glutamine + H2O <=> AMP + Diphosphate + L-Asparagine + L-Glutamate (R00578, EC 6.3.5.4). Catalysed by asparagine synthase (glutamine-hydrolysing): asnB (KM031_18105).
  N-Acetylornithine <=> L-Ornithine. N-Acetylornithine + H2O <=> Acetate + L-Ornithine (R00669, EC 3.5.1.16). Catalysed by acetylornithine deacetylase: argE (KM031_00400), argE (KM031_12970), argE (KM031_19535).
  Ethanol <=> Acetaldehyde. Ethanol + NADP+ <=> Acetaldehyde + NADPH + H+ (R00746, EC 1.1.1.2). Catalysed by alcohol dehydrogenase (NADP+): KM031_17715.
  Ethanol <=> Acetaldehyde. Ethanol + NAD+ <=> Acetaldehyde + NADH + H+ (R00754, EC 1.1.1.1). Catalysed by S-(hydroxymethyl)glutathione dehydrogenase / alcohol dehydrogenase: KM031_07070, KM031_18910; alcohol dehydrogenase, propanol-preferring: KM031_18330; alcohol / (R,R)-butanediol / aldehyde dehydrogenase: KM031_18845.
  5-Phosphoribosylamine <=> 5-Phospho-alpha-D-ribose 1-diphosphate. 5-Phosphoribosylamine + Diphosphate + L-Glutamate <=> L-Glutamine + 5-Phospho-alpha-D-ribose 1-diphosphate + H2O (R01072, EC 2.4.2.14). Catalysed by amidophosphoribosyltransferase: KM031_00540.
  L-Leucine <=> 4-Methyl-2-oxopentanoate. L-Leucine + H2O + NAD+ <=> 4-Methyl-2-oxopentanoate + Ammonia + NADH + H+ (R01088, EC 1.4.1.9). Catalysed by leucine dehydrogenase: KM031_10110.
  L-Leucine <=> 4-Methyl-2-oxopentanoate. L-Leucine + 2-Oxoglutarate <=> 4-Methyl-2-oxopentanoate + L-Glutamate (R01090, EC 2.6.1.42). Catalysed by branched-chain amino acid aminotransferase: KM031_03725, KM031_10730.
  Butanoyl-CoA <=> Crotonoyl-CoA. Butanoyl-CoA + FAD <=> FADH2 + Crotonoyl-CoA (R01175, EC 1.3.8.7). Catalysed by acyl-CoA dehydrogenase: KM031_05390.
  alpha-D-Glucose <=> beta-D-Glucose (R01602, EC 5.1.3.3). Catalysed by aldose 1-epimerase: KM031_13195, KM031_16510.
  beta-D-Glucose <=> beta-D-Glucose 6-phosphate. ATP + beta-D-Glucose <=> ADP + beta-D-Glucose 6-phosphate (R01600, EC 2.7.1.2). Catalysed by glucokinase: KM031_00310.
  Apo-[acyl-carrier protein] <=> Acyl-carrier protein. CoA + Apo-[acyl-carrier protein] <=> Adenosine 3',5'-bisphosphate + Acyl-carrier protein (R01625, EC 2.7.8.7). Catalysed by holo-[acyl-carrier protein] synthase: acpS (KM031_11645).
  alpha-D-Glucose <=> alpha-D-Glucose 6-phosphate. ATP + alpha-D-Glucose <=> ADP + alpha-D-Glucose 6-phosphate (R01786, EC 2.7.1.2). Catalysed by glucokinase: KM031_00310.
  (S)-3-Hydroxybutanoyl-CoA <=> Acetoacetyl-CoA. (S)-3-Hydroxybutanoyl-CoA + NAD+ <=> Acetoacetyl-CoA + NADH + H+ (R01975, EC 1.1.1.35). Catalysed by 3-hydroxyacyl-CoA dehydrogenase / enoyl-CoA hydratase / 3-hydroxybutyryl-CoA epimerase: KM031_03845.
  N-Acetylornithine <=> N-Acetyl-L-glutamate 5-semialdehyde. N-Acetylornithine + 2-Oxoglutarate <=> N-Acetyl-L-glutamate 5-semialdehyde + L-Glutamate (R02283, EC 2.6.1.11). Catalysed by acetylornithine/N-succinyldiaminopimelate aminotransferase: KM031_03210.
  Prunasin <=> Mandelonitrile. Prunasin + H2O <=> Mandelonitrile + D-Glucose (R02558, EC 3.2.1.21). Catalysed by beta-glucosidase: KM031_00315.
  (R,R)-Butane-2,3-diol <=> (R)-Acetoin. (R,R)-Butane-2,3-diol + NAD+ <=> (R)-Acetoin + NADH + H+ (R02946, EC 1.1.1.4). Catalysed by (R,R)-butanediol dehydrogenase / meso-butanediol dehydrogenase / diacetyl reductase: KM031_10895; alcohol / (R,R)-butanediol / aldehyde dehydrogenase: KM031_18845.
  Prunasin <=> Amygdalin. Prunasin + D-Glucose <=> Amygdalin + H2O (R02985, EC 3.2.1.21). Catalysed by beta-glucosidase: KM031_00315.
  (S)-3-Hydroxybutanoyl-CoA <=> Crotonoyl-CoA. (S)-3-Hydroxybutanoyl-CoA <=> Crotonoyl-CoA + H2O (R03026, EC 4.2.1.150, 4.2.1.17). Catalysed by short-chain-enoyl-CoA hydratase: KM031_08275, KM031_08825; 3-hydroxyacyl-CoA dehydrogenase / enoyl-CoA hydratase / 3-hydroxybutyryl-CoA epimerase: KM031_03845.
  (S)-2-Methylbutanoyl-CoA <=> 2-Methylbut-2-enoyl-CoA. (S)-2-Methylbutanoyl-CoA + Acceptor <=> 2-Methylbut-2-enoyl-CoA + Reduced acceptor (R03172, EC 1.3.8.7). Catalysed by acyl-CoA dehydrogenase: KM031_05390.
  5-Phosphoribosylamine <=> 5'-Phosphoribosylglycinamide. ATP + 5-Phosphoribosylamine + Glycine <=> ADP + Orthophosphate + 5'-Phosphoribosylglycinamide (R04144, EC 6.3.4.13). Catalysed by phosphoribosylamine---glycine ligase: purD (KM031_15660).
  5'-Phosphoribosylglycinamide <=> 5'-Phosphoribosyl-N-formylglycinamide. 10-Formyltetrahydrofolate + 5'-Phosphoribosylglycinamide <=> Tetrahydrofolate + 5'-Phosphoribosyl-N-formylglycinamide (R04325, EC 2.1.2.2). Catalysed by phosphoribosylglycinamide formyltransferase 1: KM031_04565.
  5'-Phosphoribosyl-N-formylglycinamide <=> 2-(Formamido)-N1-(5'-phosphoribosyl)acetamidine. ATP + 5'-Phosphoribosyl-N-formylglycinamide + L-Glutamine + H2O <=> ADP + Orthophosphate + 2-(Formamido)-N1-(5'-phosphoribosyl)acetamidine + L-Glutamate (R04463, EC 6.3.5.3). Catalysed by phosphoribosylformylglycinamidine synthase subunit PurS: purS (KM031_03600); phosphoribosylformylglycinamidine synthase subunit PurQ / glutaminase: purQ; phosphoribosylformylglycinamidine synthase subunit PurL: purL (KM031_01460).
  2-(Formamido)-N1-(5'-phosphoribosyl)acetamidine <=> Aminoimidazole ribotide. ATP + 2-(Formamido)-N1-(5'-phosphoribosyl)acetamidine <=> ADP + Orthophosphate + Aminoimidazole ribotide (R04208, EC 6.3.3.1). Catalysed by phosphoribosylformylglycinamidine cyclo-ligase: purM (KM031_04570).
  Aminoimidazole ribotide <=> 5-Carboxyamino-1-(5-phospho-D-ribosyl)imidazole. ATP + Aminoimidazole ribotide + HCO3- <=> ADP + Orthophosphate + 5-Carboxyamino-1-(5-phospho-D-ribosyl)imidazole (R07404, EC 6.3.4.18). Catalysed by 5-(carboxyamino)imidazole ribonucleotide synthase: KM031_05495.
  5-Carboxyamino-1-(5-phospho-D-ribosyl)imidazole <=> 1-(5-Phospho-D-ribosyl)-5-amino-4-imidazolecarboxylate (R07405, EC 5.4.99.18). Catalysed by 5-(carboxyamino)imidazole ribonucleotide mutase: purE (KM031_05490).
  1-(5-Phospho-D-ribosyl)-5-amino-4-imidazolecarboxylate <=> 1-(5'-Phosphoribosyl)-5-amino-4-(N-succinocarboxamide)-imidazole. ATP + 1-(5-Phospho-D-ribosyl)-5-amino-4-imidazolecarboxylate + L-Aspartate <=> ADP + Orthophosphate + 1-(5'-Phosphoribosyl)-5-amino-4-(N-succinocarboxamide)-imidazole (R04591, EC 6.3.2.6). Catalysed by phosphoribosylaminoimidazole-succinocarboxamide synthase: KM031_03605, KM031_05220.
  1-(5'-Phosphoribosyl)-5-amino-4-(N-succinocarboxamide)-imidazole <=> 1-(5'-Phosphoribosyl)-5-amino-4-imidazolecarboxamide. 1-(5'-Phosphoribosyl)-5-amino-4-(N-succinocarboxamide)-imidazole <=> Fumarate + 1-(5'-Phosphoribosyl)-5-amino-4-imidazolecarboxamide (R04559, EC 4.3.2.2). Catalysed by adenylosuccinate lyase: KM031_15245.
  1-(5'-Phosphoribosyl)-5-amino-4-imidazolecarboxamide <=> 1-(5'-Phosphoribosyl)-5-formamido-4-imidazolecarboxamide. 10-Formyltetrahydrofolate + 1-(5'-Phosphoribosyl)-5-amino-4-imidazolecarboxamide <=> Tetrahydrofolate + 1-(5'-Phosphoribosyl)-5-formamido-4-imidazolecarboxamide (R04560, EC 2.1.2.3). Catalysed by phosphoribosylaminoimidazolecarboxamide formyltransferase / IMP cyclohydrolase: purH.
  (2S,3S)-3-Hydroxy-2-methylbutanoyl-CoA <=> 2-Methylacetoacetyl-CoA. (2S,3S)-3-Hydroxy-2-methylbutanoyl-CoA + NAD+ <=> 2-Methylacetoacetyl-CoA + NADH + H+ (R04203, EC 1.1.1.35). Catalysed by 3-hydroxyacyl-CoA dehydrogenase / enoyl-CoA hydratase / 3-hydroxybutyryl-CoA epimerase: KM031_03845.
  (2S,3S)-3-Hydroxy-2-methylbutanoyl-CoA <=> 2-Methylbut-2-enoyl-CoA. (2S,3S)-3-Hydroxy-2-methylbutanoyl-CoA <=> 2-Methylbut-2-enoyl-CoA + H2O (R04204, EC 4.2.1.17). Catalysed by 3-hydroxyacyl-CoA dehydrogenase / enoyl-CoA hydratase / 3-hydroxybutyryl-CoA epimerase: KM031_03845.
  2-Octaprenyl-6-methoxy-1,4-benzoquinone <=> 2-Octaprenyl-3-methyl-6-methoxy-1,4-benzoquinone. 2-Octaprenyl-6-methoxy-1,4-benzoquinone + S-Adenosyl-L-methionine <=> 2-Octaprenyl-3-methyl-6-methoxy-1,4-benzoquinone + S-Adenosyl-L-homocysteine (R04990). Catalysed by demethylmenaquinone methyltransferase / 2-methoxy-6-polyprenyl-1,4-benzoquinol methylase: ubiE.
  Ethanol <=> Acetaldehyde. Ethanol + 2 Ferricytochrome c <=> 2 Ferrocytochrome c + Acetaldehyde + 2 H+ (R05198, EC 1.1.2.8). Catalysed by alcohol dehydrogenase (cytochrome c): KM031_18165, KM031_18690.
  2-Octaprenyl-3-methyl-5-hydroxy-6-methoxy-1,4-benzoquinone <=> Ubiquinone-8. 2-Octaprenyl-3-methyl-5-hydroxy-6-methoxy-1,4-benzoquinone + S-Adenosyl-L-methionine <=> Ubiquinone-8 + S-Adenosyl-L-homocysteine (R05614, EC 2.1.1.64). Catalysed by 2-polyprenyl-6-hydroxyphenyl methylase / 3-demethylubiquinone-9 3-methyltransferase: ubiG.
  meso-2,3-Butanediol <=> (S)-Acetoin. meso-2,3-Butanediol + NAD+ <=> (S)-Acetoin + NADH + H+ (R10504, EC 1.1.1.-). Catalysed by (R,R)-butanediol dehydrogenase / meso-butanediol dehydrogenase / diacetyl reductase: KM031_10895.
  Very-long-chain acyl-CoA <=> Very-long-chain alpha-carboxyacyl-CoA. ATP + Very-long-chain acyl-CoA + HCO3- <=> ADP + Orthophosphate + Very-long-chain alpha-carboxyacyl-CoA (R13256, EC 6.4.1.-). Catalysed by acetyl-CoA/propionyl-CoA/long-chain acyl-CoA carboxylase, biotin carboxylase, biotin carboxyl carrier protein: KM031_18600.
  UDP-glucose <=> D-Glucose 1-phosphate. UTP + D-Glucose 1-phosphate <=> Diphosphate + UDP-glucose (R00289, EC 2.7.7.9). Catalysed by UTP--glucose-1-phosphate uridylyltransferase: galU (KM031_10600), KM031_20230.
  D-Fructose <=> D-Fructose 6-phosphate. ATP + D-Fructose <=> ADP + D-Fructose 6-phosphate (R00760, EC 2.7.1.4). Catalysed by fructokinase: KM031_05225.
  Sucrose <=> D-Fructose. Sucrose + H2O <=> D-Fructose + D-Glucose (R00801, EC 3.2.1.20). Catalysed by alpha-glucosidase: KM031_00340, KM031_08080.
  (S)-3-Methyl-2-oxopentanoic acid + Enzyme N6-(lipoyl)lysine <=> [Dihydrolipoyllysine-residue (2-methylpropanoyl)transferase] S-(2-methylbutanoyl)dihydrolipoyllysine + CO2 (R04225, EC 1.2.4.4). Catalysed by 2-oxoisovalerate dehydrogenase E1 component: KM031_12655.
  Enzyme N6-(dihydrolipoyl)lysine + NAD+ <=> Enzyme N6-(lipoyl)lysine + NADH + H+ (R07618, EC 1.8.1.4). Catalysed by dihydrolipoyl dehydrogenase: lpdA.

[Other genes on the map]
  KM031_15975: pyruvate, phosphate dikinase [K01006; EC 2.7.9.1]
  plsX (KM031_01360): phosphate acyltransferase PlsX [K03621; EC 2.3.1.274]
  KM031_09760: lysine N(6)-hydroxylase/L-ornithine N(5)-oxygenase family protein [K10531; EC 1.14.13.195, 1.14.13.196]

[Modules complete in this genome]
  Valine/isoleucine biosynthesis, pyruvate => valine / 2-oxobutanoate => isoleucine (M00019)
  Cysteine biosynthesis, serine => cysteine (M00021)
  Shikimate pathway, phosphoenolpyruvate + erythrose-4P => chorismate (M00022)
  Tryptophan biosynthesis, chorismate => tryptophan (M00023)
  Phenylalanine biosynthesis, chorismate => phenylpyruvate => phenylalanine (M00024)
  Tyrosine biosynthesis, chorismate => arogenate => tyrosine (M00040)
  Leucine biosynthesis, 2-oxoisovalerate => 2-oxoisocaproate (M00432)
  dTDP-L-Rha biosynthesis, Glc-1P => dTDP-L-Rha (M00793)

[Related pathways]
  Glycolysis / Gluconeogenesis; Citrate cycle (TCA cycle); Pentose phosphate pathway; Ascorbate and aldarate metabolism; Ubiquinone and other terpenoid-quinone biosynthesis; Arginine biosynthesis; Purine metabolism; Alanine, aspartate and glutamate metabolism; Glycine, serine and threonine metabolism; Monobactam biosynthesis; Cysteine and methionine metabolism; Valine, leucine and isoleucine degradation; Valine, leucine and isoleucine biosynthesis; Lysine biosynthesis; Penicillin and cephalosporin biosynthesis; Carbapenem biosynthesis; Histidine metabolism; Tryptophan metabolism; Phenylalanine, tyrosine and tryptophan biosynthesis; Novobiocin biosynthesis; Phenazine biosynthesis; Phosphonate and phosphinate metabolism; Cyanoamino acid metabolism; Starch and sucrose metabolism; Streptomycin biosynthesis; Polyketide sugar unit biosynthesis; Acarbose and validamycin biosynthesis; Glycerophospholipid metabolism; Glyoxylate and dicarboxylate metabolism; Butanoate metabolism; Riboflavin metabolism; Pantothenate and CoA biosynthesis; Porphyrin metabolism; Terpenoid backbone biosynthesis; Biosynthesis of various plant secondary metabolites
